One subsystem of AGORA2 Lactococcus lactis subsp lactis YF11, a genome-scale metabolic model of Lactococcus lactis subsp lactis YF11, version 2.01: 18 reactions and 17 genes.
Reactions are grouped by the subsystem they have in other AGORA2 strains.

- 5-Deoxyadenosine + Water → 5-deoxyribose + Adenine in the cytoplasm. 5-deoxyadenosine nuclosidase, no gene assigned.
- N(2)-acetyl-L-ornithine + 2-Oxoglutarate ⇌ 2-acetamido-5-oxopentanoate + L-glutamate in the cytoplasm. acetylornithine transaminase (EC 2.6.1.11), encoded by 1149132.3.732_7.peg.
- ATP + L-glutamate → ADP + L-Glutamate 5-phosphate in the cytoplasm. glutamate 5-kinase (EC 2.7.2.11), encoded by 1149132.3.1556.peg.
- L-Glutamate 5-phosphate + proton + Nicotinamide adenine dinucleotide phosphate - reduced ⇌ L-Glutamate 5-semialdehyde + Nicotinamide adenine dinucleotide phosphate + hydrogenphosphate in the cytoplasm. Glutamate-5-semialdehyde dehydrogenase, reversible (EC 1.2.1.41), encoded by 1149132.3.1555.peg.
- N(2)-acetyl-L-ornithine + L-glutamate ⇌ N-acetyl-L-glutamate(2-) + Ornithine in the cytoplasm. ornithine transacetylase (EC 2.3.1.35), encoded by 1149132.3.477_17.peg.
- N-acetyl-L-glutamate(2-) + ATP → N-acetyl-L-gamma-glutamyl phosphate(3-) + ADP in the cytoplasm. acetylglutamate kinase (EC 2.7.2.8), encoded by 1149132.3.733_19_1.peg.
- 2-Oxoglutarate + Ornithine → L-Glutamate 5-semialdehyde + L-glutamate in the cytoplasm. ornithine transaminase (EC 2.6.1.13), no gene assigned.
- S-Adenosyl-L-methionine + proton → S-Adenosylmethioninamine + Carbon dioxide in the cytoplasm. Adenosylmethionine Decarboxylase (EC 4.1.1.50), no gene assigned.
- agmatinium(2+) + Water → N-Carbamoylputrescine + Ammonium in the cytoplasm. Agmantine deiminase (EC 3.5.3.12), encoded by OUA_RS0108410.
- L-arginine + Water → L-citrulline + Ammonium in the cytoplasm. Arginine deiminase (EC 3.5.3.6), encoded by OUA_RS0110455.
- ATP + Carbon dioxide + Ammonium ⇌ ADP + Carbamoyl phosphate + 2 proton in the cytoplasm. Carbamate kinase (EC 2.7.2.2), encoded by OUA_RS0110435 or OUA_RS0108405 or OUA_RS0110440.
- 2-Oxoglutarate + erythro-4-hydroxy-L-glutamate(1-) → 4-hydroxy-2-oxoglutarate(2-) + L-glutamate in the cytoplasm. L-Erythro-4-Hydroxyglutamate:2-Oxoglutarate Aminotransferase (EC 2.6.1.1), encoded by OUA_RS0109105 or OUA_RS0110430.
- 4-hydroxy-2-oxoglutarate(2-) ⇌ glyoxylate + Pyruvate in the cytoplasm. 2-dehydro-3-deoxy-phosphogluconate aldolase (EC 4.1.2.14), encoded by OUA_RS0108030 and OUA_RS0108030.
- 5-Methylthioadenosine + Water → 5-Methylthio-D-ribose + Adenine in the cytoplasm. methylthioadenosine nucleosidase (EC 3.2.2.16), encoded by OUA_RS0109370 and OUA_RS0109370.
- Nicotinamide adenine dinucleotide phosphate + L-proline ⇌ 1-Pyrroline-5-carboxylate + 2 proton + Nicotinamide adenine dinucleotide phosphate - reduced in the cytoplasm. L-ProlineNADP+ 5-oxidoreductase (EC 1.5.1.2), encoded by OUA_RS0107480 or OUA_RS0109390.
- Nicotinamide adenine dinucleotide + L-proline → 1-Pyrroline-5-carboxylate + 2 proton + Nicotinamide adenine dinucleotide - reduced in the cytoplasm. L-ProlineNAD+ 5-Oxidoreductase (EC 1.5.1.2, 1.5.99.8), encoded by OUA_RS0107480 or OUA_RS0109390.
- Acetyl-CoA + Spermidine → N(1)-acetylspermidinium(2+) + Coenzyme A + proton in the cytoplasm. Spermidine acetyltransferase (EC 2.3.1.57), encoded by OUA_RS0107960.
- Acetyl-CoA + Spermidine → Coenzyme A + proton + N(8)-acetylspermidinium(2+) in the cytoplasm. Spermidine acetyltransferase (N8) (EC 2.3.1.57, 2.6.1.29), encoded by OUA_RS0107960.

Subsystem: Arginine and proline metabolism